One subsystem of B theta (franciscozorrilla/Chalmers-iGEM2018), a genome-scale metabolic model of an organism or community that the file does not name: 6 reactions.

- 2 L-Glutamate + NAD+ => 2-Oxoglutarate + L-Glutamine + H+ + NADH in the c_bth. L-glutamate:NAD+ oxidoreductase (transaminating) (EC 1.4.1.14), no gene assigned.
- L-Glutamate + H2O + NADP+ <=> 2-Oxoglutarate + H+ + NADPH + Ammonium in the c_bth. L-Glutamate:NADP+ oxidoreductase (deaminating) (EC 1.4.1.3, 1.4.1.4), no gene assigned.
- 2 L-Glutamate + NADP+ => 2-Oxoglutarate + L-Glutamine + H+ + NADPH in the c_bth. L-Glutamate:NADP+ oxidoreductase (transaminating) (EC 1.4.1.13), no gene assigned.
- ATP + L-Glutamate + Ammonium => ADP + L-Glutamine + Phosphate in the c_bth. L-Glutamate:ammonia ligase (ADP-forming) (EC 6.3.1.2), no gene assigned.
- L-Asparagine + H2O => L-Aspartate + Ammonium in the c_bth. L-Asparagine amidohydrolase (EC 3.5.1.1, 3.5.1.38), no gene assigned.
- L-Aspartate => L-Alanine + CO2 in the c_bth. L-aspartate 4-carboxy-lyase (L-alanine-forming) (EC 4.1.1.12), no gene assigned.

Subsystem: Alanine, aspartate and glutamate metabolism